KBase model GCF_000177535.2: beta-Alanine metabolism
Organism: Corynebacterium resistens DSM 45100
4 reactions and 9 genes.
The model file names no subsystems; reactions are grouped by the subsystem or pathway that their identifiers have in BiGG, VMH, KEGG or MetaCyc, so a group may be only a fragment of its pathway.

1. 3-Hydroxypropionyl-CoA hydro-lyase (rxn02181_c0), EC 4.2.1.116, 4.2.1.17
   3-Hydroxypropanoyl-CoA <=> H2O + Acrylyl-CoA  (cytosol)
   Genes: CRES_RS01785 and CRES_RS08275 and CRES_RS10735 and CRES_RS00515

2. L-aspartate 1-carboxy-lyase (beta-alanine-forming) (rxn00346_c0), EC 4.1.1.11, 4.1.1.15
   L-Aspartate + H+ => CO2 + beta-Alanine  (cytosol)
   Genes: CRES_RS01040

3. 3-aminopropanal:NAD+ oxidoreductase (rxn00653_c0), EC 1.2.1.-, 1.2.1.19, 1.2.1.3
   NADH + 2 H+ + beta-Alanine <=> H2O + NAD + 3-Aminopropanal  (cytosol)
   Genes: CRES_RS08325 and CRES_RS00160 and CRES_RS01570

4. (R)-Pantoate:beta-alanine ligase (AMP-forming) (rxn01791_c0), EC 6.3.2.1
   ATP + beta-Alanine + Pantoate => PPi + AMP + 2 H+ + PAN  (cytosol)
   Genes: CRES_RS01010

Genes: CRES_RS01785, CRES_RS08275, CRES_RS10735, CRES_RS00515, CRES_RS01040, CRES_RS08325, CRES_RS00160, CRES_RS01570, CRES_RS01010